SRR9222208.asm1 (Gibbons-Lab/2021_microbiome_course_data): Transport, extracellular
Organism: an organism or community that the file does not name
56 reactions and 61 genes.
The model file names no subsystems; reactions are grouped by the subsystem or pathway that their identifiers have in BiGG, VMH, KEGG or MetaCyc, so a group may be only a fragment of its pathway.

1. L arabinitol transport via passive diffusion
   L Arabinitol [extracellular space] <=> L Arabinitol [cytosol]

2. 4 aminobutyrate reversible transport in via proton symport
   4-Aminobutanoate [extracellular space] + H+ [extracellular space] => 4-Aminobutanoate [cytosol] + H+ [cytosol]
   Genes: k141_1258_45

3. Acetaldehyde reversible transport
   Acetaldehyde [extracellular space] <=> Acetaldehyde [cytosol]
   Genes: none (spontaneous)

4. N-acetyl-D-mannosamine transport via PTS
   N-Acetyl-D-mannosamine [extracellular space] + Phosphoenolpyruvate [cytosol] => N-Acetyl-D-mannosamine 6-phosphate [cytosol] + Pyruvate [cytosol]
   Genes: k141_1223_7 or (k141_1140_171 and k141_1140_172)

5. N-acetylneuraminate proton symport
   N-Acetylneuraminate [extracellular space] + H+ [extracellular space] => N-Acetylneuraminate [cytosol] + H+ [cytosol]
   Genes: k141_1192_108

6. L alanine reversible transport via proton symport
   L-Alanine [extracellular space] + H+ [extracellular space] => L-Alanine [cytosol] + H+ [cytosol]
   Genes: k141_1192_150 or k141_1258_45

7. Alanine-Sodium symporter
   L-Alanine [extracellular space] + Sodium [extracellular space] => L-Alanine [cytosol] + Sodium [cytosol]
   Genes: k141_1192_150 or k141_992_8

8. L arganine reversible transport via proton symport
   L-Arginine [extracellular space] + H+ [extracellular space] => L-Arginine [cytosol] + H+ [cytosol]
   Genes: k141_1258_45 or k141_992_8

9. ARGtiDF
   L-Arginine [extracellular space] <=> L-Arginine [cytosol]
   Genes: k141_1148_63 or k141_992_8

10. Benzoate transport (diffusion)
   Benzoate [extracellular space] <=> Benzoate [cytosol]
   Genes: none (spontaneous)

11. CAATPS
   ATP [cytosol] + 2 Calcium [cytosol] + H2O [cytosol] => ADP [cytosol] + 2 Calcium [extracellular space] + H+ [extracellular space] + Phosphate [cytosol]
   Genes: k141_1319_75

12. Citrate reversible transport via symport
   Citrate [extracellular space] + H+ [extracellular space] => Citrate [cytosol] + H+ [cytosol]
   Genes: k141_1258_18 or k141_1458_4

13. Citrate transport via sodium symport
   Citrate [extracellular space] + Sodium [extracellular space] => Citrate [cytosol] + Sodium [cytosol]
   Genes: k141_1458_4

14. CO2 transporter via diffusion
   CO2 [extracellular space] <=> CO2 [cytosol]
   Genes: none (spontaneous)

15. L cysteine reversible transport via proton symport
   L-Cysteine [extracellular space] + H+ [extracellular space] => L-Cysteine [cytosol] + H+ [cytosol]
   Genes: k141_1258_45

16. Cytidine transport in via sodium symport
   Cytidine [extracellular space] + Sodium [extracellular space] => Cytidine [cytosol] + Sodium [cytosol]
   Genes: k141_708_2

17. Deoxyadenosine transport in via proton symport
   Deoxyadenosine [extracellular space] + H+ [extracellular space] => Deoxyadenosine [cytosol] + H+ [cytosol]
   Genes: k141_708_2

18. Deoxycytidine transport in via proton symport
   Deoxycytidine [extracellular space] + H+ [extracellular space] => Deoxycytidine [cytosol] + H+ [cytosol]
   Genes: k141_708_2

19. Deoxyguanosine transport in via proton symport
   Deoxyguanosine [extracellular space] + H+ [extracellular space] => Deoxyguanosine [cytosol] + H+ [cytosol]
   Genes: k141_708_2

20. Deoxyinosine transport in via proton symport
   Deoxyinosine [extracellular space] + H+ [extracellular space] => Deoxyinosine [cytosol] + H+ [cytosol]
   Genes: k141_708_2

21. Deoxyribose transport via ABC system
   ATP [cytosol] + Deoxyribose [extracellular space] + H2O [cytosol] => ADP [cytosol] + Deoxyribose [cytosol] + H+ [cytosol] + Phosphate [cytosol]
   Genes: k141_1438_12 or (k141_1438_13 and k141_1438_14 and k141_1438_15)

22. Deoxyuridine transport in via proton symport
   Deoxyuridine [extracellular space] + H+ [extracellular space] => Deoxyuridine [cytosol] + H+ [cytosol]
   Genes: k141_708_2

23. Iron  II  transport
   Fe2+ [extracellular space] => Fe2+ [cytosol]
   Genes: k141_1148_86 or k141_1192_35 or k141_1216_82 or k141_1301_73 or k141_206_44 or k141_206_45 or k141_206_46

24. Transport of N-Formimidoyl-L-Glutamate
   N-Formimidoyl-L-glutamate [cytosol] <=> N-Formimidoyl-L-glutamate [extracellular space]

25. Fructose transport via PEP:Pyr PTS (f6p generating)
   D-Fructose [extracellular space] + Phosphoenolpyruvate [cytosol] => D-Fructose 6-phosphate [cytosol] + Pyruvate [cytosol]
   Genes: k141_1438_53 or k141_522_35 or (k141_1085_114 and k141_522_33) or (k141_1438_116 and k141_1438_117) or (k141_1223_13 and k141_1438_60 and k141_522_91) or (k141_1438_101 and k141_1438_110 and k141_1438_53) or (k141_522_35 and k141_522_91 and k141_530_33) or (k141_522_91 and k141_522_92 and k141_522_93)

26. L glutamine reversible transport via proton symport
   L-Glutamine [extracellular space] + H+ [extracellular space] => L-Glutamine [cytosol] + H+ [cytosol]
   Genes: k141_1258_45

27. Glyceraldehyde facilitated diffusion
   D-Glyceraldehyde [extracellular space] <=> D-Glyceraldehyde [cytosol]
   Genes: k141_1148_93

28. Glycerol transport via channel
   Glycerol [cytosol] <=> Glycerol [extracellular space]
   Genes: k141_1148_93 or k141_1319_28 or k141_441_1

29. Glycine reversible transport via proton symport
   Glycine [extracellular space] + H+ [extracellular space] => Glycine [cytosol] + H+ [cytosol]
   Genes: k141_1148_72 or k141_1192_150 or k141_1258_45

30. Guanine reversible transport via proton symport
   Guanine [extracellular space] + H+ [extracellular space] => Guanine [cytosol] + H+ [cytosol]
   Genes: k141_1064_22 or k141_246_1

31. H2O transport via diffusion
   H2O [extracellular space] <=> H2O [cytosol]
   Genes: k141_1148_93 or k141_441_1 (can also be spontaneous)

32. Hypoxanthine reversible transport via proton symport
   H+ [extracellular space] + Hypoxanthine [extracellular space] => H+ [cytosol] + Hypoxanthine [cytosol]
   Genes: k141_1064_22 or k141_246_1

33. Potassium reversible transport  via proton symport
   H+ [extracellular space] + Potassium [extracellular space] => H+ [cytosol] + Potassium [cytosol]
   Genes: k141_611_2 or (k141_459_4 and k141_611_2)

34. L lysine reversible transport via proton symport
   H+ [extracellular space] + L-Lysine [extracellular space] => H+ [cytosol] + L-Lysine [cytosol]
   Genes: k141_1258_45

35. LYStiDF
   L-Lysine [extracellular space] <=> L-Lysine [cytosol]
   Genes: k141_1148_63 or k141_1258_45 or k141_992_8

36. Maltotetraose transport via ABC system, EC 3.6.3
   ATP [cytosol] + H2O [cytosol] + Maltotetraose [extracellular space] => ADP [cytosol] + H+ [cytosol] + Maltotetraose [cytosol] + Phosphate [cytosol]
   Genes: k141_1050_2

37. Maltose transport in via proton symport
   H+ [extracellular space] + Maltose [extracellular space] => H+ [cytosol] + Maltose [cytosol]
   Genes: k141_1192_108

38. D mannose transport in via proton symport
   H+ [extracellular space] + D-Mannose [extracellular space] => H+ [cytosol] + D-Mannose [cytosol]
   Genes: k141_1139_62 or k141_1140_169 or k141_1192_108

39. L methionine reversible transport via proton symport
   H+ [extracellular space] + L-Methionine [extracellular space] => H+ [cytosol] + L-Methionine [cytosol]
   Genes: k141_1258_45

40. Sodium proton antiporter  HNA is 11
   H+ [extracellular space] + Sodium [cytosol] => H+ [cytosol] + Sodium [extracellular space]
   Genes: k141_1148_74 or k141_1192_121 or k141_1216_267

41. Ammonia reversible transport
   Ammonium [extracellular space] <=> Ammonium [cytosol]
   Genes: k141_1148_84 or k141_1148_93 or k141_441_1

42. Nmntp
   H+ [extracellular space] + NMN [extracellular space] => H+ [cytosol] + NMN [cytosol]

43. Heme transport
   Protoheme [extracellular space] <=> Protoheme [cytosol]

44. Pantothenate reversible transport via proton symport
   H+ [extracellular space] + (R)-Pantothenate [extracellular space] => H+ [cytosol] + (R)-Pantothenate [cytosol]

45. L proline reversible transport via proton symport
   H+ [extracellular space] + L-Proline [extracellular space] => H+ [cytosol] + L-Proline [cytosol]
   Genes: k141_1125_1 or k141_1148_72 or k141_1258_45

46. Pyruvate transport in via proton symport
   H+ [extracellular space] + Pyruvate [extracellular space] => H+ [cytosol] + Pyruvate [cytosol]
   Genes: k141_795_23

47. Spermidine transport in via proton antiport
   H+ [extracellular space] + Spermidine [cytosol] => H+ [cytosol] + Spermidine [extracellular space]
   Genes: k141_1438_163

48. Sucrose transport in via proton symport
   H+ [extracellular space] + Sucrose [extracellular space] => H+ [cytosol] + Sucrose [cytosol]
   Genes: k141_1192_108

49. Thymidine transport in via sodium symport
   Sodium [extracellular space] + Thymidine [extracellular space] => Sodium [cytosol] + Thymidine [cytosol]
   Genes: k141_708_2

50. Uracil transport via facilated diffusion
   Uracil [extracellular space] <=> Uracil [cytosol]
   Genes: k141_210_4

51. Urea transport via facilitate diffusion
   Urea [extracellular space] <=> Urea [cytosol]
   Genes: k141_1148_93

52. Uridine transport in via proton symport
   H+ [extracellular space] + Uridine [extracellular space] => H+ [cytosol] + Uridine [cytosol]
   Genes: k141_708_2

53. D xylose reversible transport
   D-Xylose [extracellular space] <=> D-Xylose [cytosol]
   Genes: k141_1148_29 or (k141_1223_11 and k141_1223_12 and k141_1223_13 and k141_1258_89)

54. Ornithine transport via diffusion
   Ornithine [extracellular space] <=> Ornithine [cytosol]
   Genes: k141_1148_63 or k141_992_8

55. Putrescine/ornithine antiporter
   Ornithine [cytosol] + Putrescine [extracellular space] <=> Ornithine [extracellular space] + Putrescine [cytosol]
   Genes: k141_1299_8

56. Orntithine reversible transport in via proton symport
   H+ [extracellular space] + Ornithine [extracellular space] => H+ [cytosol] + Ornithine [cytosol]
   Genes: k141_1258_45

Genes: k141_1258_45, k141_1223_7, k141_1140_171, k141_1140_172, k141_1192_108, k141_1192_150, k141_992_8, k141_1148_63, k141_1319_75, k141_1258_18, k141_1458_4, k141_708_2, k141_1438_12, k141_1438_13, k141_1438_14, k141_1438_15, k141_1148_86, k141_1192_35, k141_1216_82, k141_1301_73, k141_206_44, k141_206_45, k141_206_46, k141_1438_53, k141_522_35, k141_1085_114, k141_522_33, k141_1438_116, k141_1438_117, k141_1223_13, k141_1438_60, k141_522_91, k141_1438_101, k141_1438_110, k141_530_33, k141_522_92, k141_522_93, k141_1148_93, k141_1319_28, k141_441_1, k141_1148_72, k141_1064_22, k141_246_1, k141_611_2, k141_459_4, k141_1050_2, k141_1139_62, k141_1140_169, k141_1148_74, k141_1192_121, k141_1216_267, k141_1148_84, k141_1125_1, k141_1299_8, k141_795_23, k141_1438_163, k141_210_4, k141_1148_29, k141_1223_11, k141_1223_12, k141_1258_89